akk_GCF_018847155.1 (Zhangjyfree/fast-mic-manuscript): UDP-N-acetyl-D-glucosamine biosynthesis I
Organism: an organism or community that the file does not name
4 reactions and 1 gene.

1. D-glucose-6-phosphate aldose-ketose-isomerase, EC 5.3.1.9
   D-glucose-6-phosphate ⇌ D-fructose-6-phosphate  (cytosol)
   Genes: NZ_CP072024_1_2156
   KEGG R00771; MetaNetX MNXR106678

2. beta-D-Glucose 6-phosphate ketol-isomerase, EC 5.3.1.9
   beta-D-Glucose 6-phosphate ⇌ D-fructose-6-phosphate  (cytosol)
   Genes: NZ_CP072024_1_2156

3. alpha-D-Glucose 6-phosphate ketol-isomerase, EC 5.3.1.9
   D-glucose-6-phosphate ⇌ beta-D-Glucose 6-phosphate  (cytosol)
   Genes: NZ_CP072024_1_2156

4. alpha-D-Glucose 6-phosphate ketol-isomerase, EC 5.3.1.9
   6-O-phosphonato-alpha-D-glucopyranose ⇌ 6-O-phosphonato-beta-D-fructofuranose  (cytosol)
   Genes: NZ_CP072024_1_2156